A KEGG organism pathway
Organism: Photobacterium ganghwense (Prokaryotes > Bacteria > other Gammaproteobacteria > Photobacterium)
Genes are placed on KEGG's reference pathway by orthology. The organism may not use every step.
Only part of this genome's gene assignments is listed here. (part 1 of 9)

Reaction sequence 1
(1) Acetyl-[acyl-carrier protein] + Malonyl-[acyl-carrier protein] <=> Acetoacetyl-[acp]. Acetyl-[acyl-carrier protein] + Malonyl-[acyl-carrier protein] <=> Acetoacetyl-[acp] + CO2 + Acyl-carrier protein (R04355, EC 2.3.1.179, 2.3.1.41). Catalysed by 3-oxoacyl-[acyl-carrier-protein] synthase I: fabB (FH974_11250), FH974_24595; 3-oxoacyl-[acyl-carrier-protein] synthase II: fabF (FH974_05800).
(2) Acetoacetyl-[acp] <=> (3R)-3-Hydroxybutanoyl-[acyl-carrier protein]. (3R)-3-Hydroxybutanoyl-[acyl-carrier protein] + NADP+ <=> Acetoacetyl-[acp] + NADPH + H+ (R04533, EC 1.1.1.100). Catalysed by 3-oxoacyl-[acyl-carrier protein] reductase: fabG (FH974_05790), FH974_17275, FH974_21020, fabG (FH974_24585).
(3) (3R)-3-Hydroxybutanoyl-[acyl-carrier protein] <=> But-2-enoyl-[acyl-carrier protein]. (3R)-3-Hydroxybutanoyl-[acyl-carrier protein] <=> But-2-enoyl-[acyl-carrier protein] + H2O (R04428, EC 4.2.1.59). Catalysed by 3-hydroxyacyl-[acyl-carrier protein] dehydratase / trans-2-decenoyl-[acyl-carrier protein] isomerase: fabA (FH974_07940); 3-hydroxyacyl-[acyl-carrier-protein] dehydratase: fabZ (FH974_03125).
(4) But-2-enoyl-[acyl-carrier protein] <=> Butyryl-[acp]. Butyryl-[acp] + NAD+ <=> But-2-enoyl-[acyl-carrier protein] + NADH + H+ (R04429, EC 1.3.1.9). Catalysed by enoyl-[acyl-carrier protein] reductase / trans-2-enoyl-CoA reductase (NAD+): FH974_10340, FH974_24640.
(5) Butyryl-[acp] + Malonyl-[acyl-carrier protein] <=> 3-Oxohexanoyl-[acp]. Butyryl-[acp] + Malonyl-[acyl-carrier protein] <=> 3-Oxohexanoyl-[acp] + CO2 + Acyl-carrier protein (R04952, EC 2.3.1.179, 2.3.1.41). Catalysed by 3-oxoacyl-[acyl-carrier-protein] synthase I: fabB, FH974_24595; 3-oxoacyl-[acyl-carrier-protein] synthase II: fabF.
(6) 3-Oxohexanoyl-[acp] <=> (3R)-3-Hydroxyhexanoyl-[acyl-carrier protein]. (3R)-3-Hydroxyhexanoyl-[acyl-carrier protein] + NADP+ <=> 3-Oxohexanoyl-[acp] + NADPH + H+ (R04953, EC 1.1.1.100). Catalysed by 3-oxoacyl-[acyl-carrier protein] reductase: fabG, FH974_17275, FH974_21020.
(7) (3R)-3-Hydroxyhexanoyl-[acyl-carrier protein] <=> trans-Hex-2-enoyl-[acp]. (3R)-3-Hydroxyhexanoyl-[acyl-carrier protein] <=> trans-Hex-2-enoyl-[acp] + H2O (R04954, EC 4.2.1.59). Catalysed by 3-hydroxyacyl-[acyl-carrier protein] dehydratase / trans-2-decenoyl-[acyl-carrier protein] isomerase: fabA; 3-hydroxyacyl-[acyl-carrier-protein] dehydratase: fabZ.
(8) trans-Hex-2-enoyl-[acp] <=> Hexanoyl-[acp]. Hexanoyl-[acp] + NAD+ <=> trans-Hex-2-enoyl-[acp] + NADH + H+ (R04955, EC 1.3.1.9). Catalysed by enoyl-[acyl-carrier protein] reductase / trans-2-enoyl-CoA reductase (NAD+): FH974_10340, FH974_24640.
(9) Hexanoyl-[acp] + Malonyl-[acyl-carrier protein] <=> 3-Oxooctanoyl-[acp]. Hexanoyl-[acp] + Malonyl-[acyl-carrier protein] <=> 3-Oxooctanoyl-[acp] + CO2 + Acyl-carrier protein (R04957, EC 2.3.1.179, 2.3.1.41). Catalysed by 3-oxoacyl-[acyl-carrier-protein] synthase I: fabB, FH974_24595; 3-oxoacyl-[acyl-carrier-protein] synthase II: fabF.
(10) 3-Oxooctanoyl-[acp] <=> (3R)-3-Hydroxyoctanoyl-[acyl-carrier protein]. (3R)-3-Hydroxyoctanoyl-[acyl-carrier protein] + NADP+ <=> 3-Oxooctanoyl-[acp] + NADPH + H+ (R04536, EC 1.1.1.100). Catalysed by 3-oxoacyl-[acyl-carrier protein] reductase: fabG, FH974_17275, FH974_21020.
(11) (3R)-3-Hydroxyoctanoyl-[acyl-carrier protein] <=> trans-Oct-2-enoyl-[acp]. (3R)-3-Hydroxyoctanoyl-[acyl-carrier protein] <=> trans-Oct-2-enoyl-[acp] + H2O (R04537, EC 4.2.1.59). Catalysed by 3-hydroxyacyl-[acyl-carrier protein] dehydratase / trans-2-decenoyl-[acyl-carrier protein] isomerase: fabA; 3-hydroxyacyl-[acyl-carrier-protein] dehydratase: fabZ.
(12) trans-Oct-2-enoyl-[acp] <=> Octanoyl-[acp]. Octanoyl-[acp] + NAD+ <=> trans-Oct-2-enoyl-[acp] + NADH + H+ (R04958, EC 1.3.1.9). Catalysed by enoyl-[acyl-carrier protein] reductase / trans-2-enoyl-CoA reductase (NAD+): FH974_10340, FH974_24640.
(13) Octanoyl-[acp] + Malonyl-[acyl-carrier protein] <=> 3-Oxodecanoyl-[acp]. Octanoyl-[acp] + Malonyl-[acyl-carrier protein] <=> 3-Oxodecanoyl-[acp] + CO2 + Acyl-carrier protein (R04960, EC 2.3.1.179, 2.3.1.41). Catalysed by 3-oxoacyl-[acyl-carrier-protein] synthase I: fabB, FH974_24595; 3-oxoacyl-[acyl-carrier-protein] synthase II: fabF.
(14) 3-Oxodecanoyl-[acp] <=> (3R)-3-Hydroxydecanoyl-[acyl-carrier protein]. (3R)-3-Hydroxydecanoyl-[acyl-carrier protein] + NADP+ <=> 3-Oxodecanoyl-[acp] + NADPH (R04534, EC 1.1.1.100). Catalysed by 3-oxoacyl-[acyl-carrier protein] reductase: fabG, FH974_17275, FH974_21020.
(15) (3R)-3-Hydroxydecanoyl-[acyl-carrier protein] <=> trans-Dec-2-enoyl-[acp]. (3R)-3-Hydroxydecanoyl-[acyl-carrier protein] <=> trans-Dec-2-enoyl-[acp] + H2O (R04535, EC 4.2.1.59). Catalysed by 3-hydroxyacyl-[acyl-carrier protein] dehydratase / trans-2-decenoyl-[acyl-carrier protein] isomerase: fabA; 3-hydroxyacyl-[acyl-carrier-protein] dehydratase: fabZ.
(16) trans-Dec-2-enoyl-[acp] <=> Decanoyl-[acp]. Decanoyl-[acp] + NAD+ <=> trans-Dec-2-enoyl-[acp] + NADH + H+ (R04961, EC 1.3.1.9). Catalysed by enoyl-[acyl-carrier protein] reductase / trans-2-enoyl-CoA reductase (NAD+): FH974_10340, FH974_24640.
(17) Decanoyl-[acp] + Malonyl-[acyl-carrier protein] <=> 3-Oxododecanoyl-[acp]. Decanoyl-[acp] + Malonyl-[acyl-carrier protein] <=> 3-Oxododecanoyl-[acp] + CO2 + Acyl-carrier protein (R04963, EC 2.3.1.179, 2.3.1.41). Catalysed by 3-oxoacyl-[acyl-carrier-protein] synthase I: fabB, FH974_24595; 3-oxoacyl-[acyl-carrier-protein] synthase II: fabF.
(18) 3-Oxododecanoyl-[acp] <=> (3R)-3-Hydroxydodecanoyl-[acyl-carrier protein]. (3R)-3-Hydroxydodecanoyl-[acyl-carrier protein] + NADP+ <=> 3-Oxododecanoyl-[acp] + NADPH + H+ (R04964, EC 1.1.1.100). Catalysed by 3-oxoacyl-[acyl-carrier protein] reductase: fabG, FH974_17275, FH974_21020.
(19) (3R)-3-Hydroxydodecanoyl-[acyl-carrier protein] <=> trans-Dodec-2-enoyl-[acp]. (3R)-3-Hydroxydodecanoyl-[acyl-carrier protein] <=> trans-Dodec-2-enoyl-[acp] + H2O (R04965, EC 4.2.1.59). Catalysed by 3-hydroxyacyl-[acyl-carrier protein] dehydratase / trans-2-decenoyl-[acyl-carrier protein] isomerase: fabA; 3-hydroxyacyl-[acyl-carrier-protein] dehydratase: fabZ.
(20) trans-Dodec-2-enoyl-[acp] <=> Dodecanoyl-[acyl-carrier protein]. Dodecanoyl-[acyl-carrier protein] + NAD+ <=> trans-Dodec-2-enoyl-[acp] + NADH + H+ (R04724, EC 1.3.1.9). Catalysed by enoyl-[acyl-carrier protein] reductase / trans-2-enoyl-CoA reductase (NAD+): FH974_10340, FH974_24640.
(21) Dodecanoyl-[acyl-carrier protein] + Malonyl-[acyl-carrier protein] <=> 3-Oxotetradecanoyl-[acp]. Dodecanoyl-[acyl-carrier protein] + Malonyl-[acyl-carrier protein] <=> 3-Oxotetradecanoyl-[acp] + CO2 + Acyl-carrier protein (R04726, EC 2.3.1.179, 2.3.1.41). Catalysed by 3-oxoacyl-[acyl-carrier-protein] synthase I: fabB, FH974_24595; 3-oxoacyl-[acyl-carrier-protein] synthase II: fabF.
(22) 3-Oxotetradecanoyl-[acp] <=> (3R)-3-Hydroxytetradecanoyl-[acyl-carrier protein]. (3R)-3-Hydroxytetradecanoyl-[acyl-carrier protein] + NADP+ <=> 3-Oxotetradecanoyl-[acp] + NADPH + H+ (R04566, EC 1.1.1.100). Catalysed by 3-oxoacyl-[acyl-carrier protein] reductase: fabG, FH974_17275, FH974_21020.
(23) (3R)-3-Hydroxytetradecanoyl-[acyl-carrier protein] <=> trans-Tetradec-2-enoyl-[acp]. (3R)-3-Hydroxytetradecanoyl-[acyl-carrier protein] <=> trans-Tetradec-2-enoyl-[acp] + H2O (R04568, EC 4.2.1.59). Catalysed by 3-hydroxyacyl-[acyl-carrier protein] dehydratase / trans-2-decenoyl-[acyl-carrier protein] isomerase: fabA; 3-hydroxyacyl-[acyl-carrier-protein] dehydratase: fabZ.
(24) trans-Tetradec-2-enoyl-[acp] <=> Tetradecanoyl-[acp]. Tetradecanoyl-[acp] + NAD+ <=> trans-Tetradec-2-enoyl-[acp] + NADH + H+ (R04966, EC 1.3.1.9). Catalysed by enoyl-[acyl-carrier protein] reductase / trans-2-enoyl-CoA reductase (NAD+): FH974_10340, FH974_24640.
(25) Tetradecanoyl-[acp] + Malonyl-[acyl-carrier protein] <=> 3-Oxohexadecanoyl-[acp]. Tetradecanoyl-[acp] + Malonyl-[acyl-carrier protein] <=> 3-Oxohexadecanoyl-[acp] + CO2 + Acyl-carrier protein (R04968, EC 2.3.1.179, 2.3.1.41). Catalysed by 3-oxoacyl-[acyl-carrier-protein] synthase I: fabB, FH974_24595; 3-oxoacyl-[acyl-carrier-protein] synthase II: fabF.
(26) 3-Oxohexadecanoyl-[acp] <=> (3R)-3-Hydroxypalmitoyl-[acyl-carrier protein]. (3R)-3-Hydroxypalmitoyl-[acyl-carrier protein] + NADP+ <=> 3-Oxohexadecanoyl-[acp] + NADPH + H+ (R04543, EC 1.1.1.100). Catalysed by 3-oxoacyl-[acyl-carrier protein] reductase: fabG, FH974_17275, FH974_21020.
(27) (3R)-3-Hydroxypalmitoyl-[acyl-carrier protein] <=> trans-Hexadec-2-enoyl-[acp]. (3R)-3-Hydroxypalmitoyl-[acyl-carrier protein] <=> trans-Hexadec-2-enoyl-[acp] + H2O (R04544, EC 4.2.1.59). Catalysed by 3-hydroxyacyl-[acyl-carrier protein] dehydratase / trans-2-decenoyl-[acyl-carrier protein] isomerase: fabA; 3-hydroxyacyl-[acyl-carrier-protein] dehydratase: fabZ.
(28) trans-Hexadec-2-enoyl-[acp] <=> Hexadecanoyl-[acp]. Hexadecanoyl-[acp] + NAD+ <=> trans-Hexadec-2-enoyl-[acp] + NADH + H+ (R04969, EC 1.3.1.9). Catalysed by enoyl-[acyl-carrier protein] reductase / trans-2-enoyl-CoA reductase (NAD+): FH974_10340, FH974_24640.

Reaction sequence 2 (genes listed for only part of it)
(1) Palmitoyl-CoA <=> trans-Hexadec-2-enoyl-CoA. Reaction R01279.
(2) trans-Hexadec-2-enoyl-CoA <=> (S)-3-Hydroxyhexadecanoyl-CoA. (S)-3-Hydroxyhexadecanoyl-CoA <=> trans-Hexadec-2-enoyl-CoA + H2O (R04738, EC 4.2.1.17). Catalysed by enoyl-CoA hydratase: FH974_25175; 3-hydroxyacyl-CoA dehydrogenase / enoyl-CoA hydratase / 3-hydroxybutyryl-CoA epimerase: fadJ (FH974_04215); 3-hydroxyacyl-CoA dehydrogenase / enoyl-CoA hydratase / 3-hydroxybutyryl-CoA epimerase / enoyl-CoA isomerase: fadB (FH974_00085).
(3) (S)-3-Hydroxyhexadecanoyl-CoA <=> 3-Oxopalmitoyl-CoA. (S)-3-Hydroxyhexadecanoyl-CoA + NAD+ <=> 3-Oxopalmitoyl-CoA + NADH + H+ (R04737, EC 1.1.1.35). Catalysed by 3-hydroxyacyl-CoA dehydrogenase / enoyl-CoA hydratase / 3-hydroxybutyryl-CoA epimerase: fadJ; 3-hydroxyacyl-CoA dehydrogenase / enoyl-CoA hydratase / 3-hydroxybutyryl-CoA epimerase / enoyl-CoA isomerase: fadB.
(4) 3-Oxopalmitoyl-CoA <=> Tetradecanoyl-CoA + Acetyl-CoA. Tetradecanoyl-CoA + Acetyl-CoA <=> CoA + 3-Oxopalmitoyl-CoA (R03991, EC 2.3.1.16). Catalysed by acetyl-CoA acyltransferase: fadA (FH974_00080), fadI (FH974_04210).
(5) Tetradecanoyl-CoA <=> trans-Tetradec-2-enoyl-CoA. Reaction R03990.
(6) trans-Tetradec-2-enoyl-CoA <=> (S)-3-Hydroxytetradecanoyl-CoA. (S)-3-Hydroxytetradecanoyl-CoA <=> trans-Tetradec-2-enoyl-CoA + H2O (R04740, EC 4.2.1.17). Catalysed by enoyl-CoA hydratase: FH974_25175; 3-hydroxyacyl-CoA dehydrogenase / enoyl-CoA hydratase / 3-hydroxybutyryl-CoA epimerase: fadJ; 3-hydroxyacyl-CoA dehydrogenase / enoyl-CoA hydratase / 3-hydroxybutyryl-CoA epimerase / enoyl-CoA isomerase: fadB.
(7) (S)-3-Hydroxytetradecanoyl-CoA <=> 3-Oxotetradecanoyl-CoA. (S)-3-Hydroxytetradecanoyl-CoA + NAD+ <=> 3-Oxotetradecanoyl-CoA + NADH (R04739, EC 1.1.1.35). Catalysed by 3-hydroxyacyl-CoA dehydrogenase / enoyl-CoA hydratase / 3-hydroxybutyryl-CoA epimerase: fadJ; 3-hydroxyacyl-CoA dehydrogenase / enoyl-CoA hydratase / 3-hydroxybutyryl-CoA epimerase / enoyl-CoA isomerase: fadB.
(8) 3-Oxotetradecanoyl-CoA <=> Lauroyl-CoA + Acetyl-CoA. Lauroyl-CoA + Acetyl-CoA <=> CoA + 3-Oxotetradecanoyl-CoA (R03858, EC 2.3.1.16). Catalysed by acetyl-CoA acyltransferase: fadA, fadI.
(9) Lauroyl-CoA <=> 2-trans-Dodecenoyl-CoA. Reaction R03857.
(10) 2-trans-Dodecenoyl-CoA <=> (S)-3-Hydroxydodecanoyl-CoA. (S)-3-Hydroxydodecanoyl-CoA <=> 2-trans-Dodecenoyl-CoA + H2O (R04170, EC 4.2.1.17). Catalysed by enoyl-CoA hydratase: FH974_25175; 3-hydroxyacyl-CoA dehydrogenase / enoyl-CoA hydratase / 3-hydroxybutyryl-CoA epimerase: fadJ; 3-hydroxyacyl-CoA dehydrogenase / enoyl-CoA hydratase / 3-hydroxybutyryl-CoA epimerase / enoyl-CoA isomerase: fadB.
(11) (S)-3-Hydroxydodecanoyl-CoA <=> 3-Oxododecanoyl-CoA. (S)-3-Hydroxydodecanoyl-CoA + NAD+ <=> 3-Oxododecanoyl-CoA + NADH + H+ (R04741, EC 1.1.1.35). Catalysed by 3-hydroxyacyl-CoA dehydrogenase / enoyl-CoA hydratase / 3-hydroxybutyryl-CoA epimerase: fadJ; 3-hydroxyacyl-CoA dehydrogenase / enoyl-CoA hydratase / 3-hydroxybutyryl-CoA epimerase / enoyl-CoA isomerase: fadB.
(12) 3-Oxododecanoyl-CoA <=> Decanoyl-CoA + Acetyl-CoA. Decanoyl-CoA + Acetyl-CoA <=> CoA + 3-Oxododecanoyl-CoA (R04742, EC 2.3.1.16). Catalysed by acetyl-CoA acyltransferase: fadA, fadI.
(13) Decanoyl-CoA <=> trans-Dec-2-enoyl-CoA. Reaction R04754.
(14) trans-Dec-2-enoyl-CoA <=> (S)-Hydroxydecanoyl-CoA. (S)-Hydroxydecanoyl-CoA <=> trans-Dec-2-enoyl-CoA + H2O (R04744, EC 4.2.1.17). Catalysed by enoyl-CoA hydratase: FH974_25175; 3-hydroxyacyl-CoA dehydrogenase / enoyl-CoA hydratase / 3-hydroxybutyryl-CoA epimerase: fadJ; 3-hydroxyacyl-CoA dehydrogenase / enoyl-CoA hydratase / 3-hydroxybutyryl-CoA epimerase / enoyl-CoA isomerase: fadB.
(15) (S)-Hydroxydecanoyl-CoA <=> 3-Oxodecanoyl-CoA. Reaction R04743.
(16) 3-Oxodecanoyl-CoA <=> Octanoyl-CoA + Acetyl-CoA. Octanoyl-CoA + Acetyl-CoA <=> CoA + 3-Oxodecanoyl-CoA (R03778, EC 2.3.1.16). Catalysed by acetyl-CoA acyltransferase: fadA, fadI.
(17) Octanoyl-CoA <=> trans-Oct-2-enoyl-CoA. Reaction R03777.
(18) trans-Oct-2-enoyl-CoA <=> (S)-3-Hydroxyoctanoyl-CoA. (S)-3-Hydroxyoctanoyl-CoA <=> trans-Oct-2-enoyl-CoA + H2O (R04746, EC 4.2.1.17). Catalysed by enoyl-CoA hydratase: FH974_25175; 3-hydroxyacyl-CoA dehydrogenase / enoyl-CoA hydratase / 3-hydroxybutyryl-CoA epimerase: fadJ; 3-hydroxyacyl-CoA dehydrogenase / enoyl-CoA hydratase / 3-hydroxybutyryl-CoA epimerase / enoyl-CoA isomerase: fadB.
(19) (S)-3-Hydroxyoctanoyl-CoA <=> 3-Oxooctanoyl-CoA. (S)-3-Hydroxyoctanoyl-CoA + NAD+ <=> 3-Oxooctanoyl-CoA + NADH + H+ (R04745, EC 1.1.1.35). Catalysed by 3-hydroxyacyl-CoA dehydrogenase / enoyl-CoA hydratase / 3-hydroxybutyryl-CoA epimerase: fadJ; 3-hydroxyacyl-CoA dehydrogenase / enoyl-CoA hydratase / 3-hydroxybutyryl-CoA epimerase / enoyl-CoA isomerase: fadB.
(20) 3-Oxooctanoyl-CoA <=> Hexanoyl-CoA + Acetyl-CoA. Hexanoyl-CoA + Acetyl-CoA <=> CoA + 3-Oxooctanoyl-CoA (R04747, EC 2.3.1.16). Catalysed by acetyl-CoA acyltransferase: fadA, fadI.
(21) Hexanoyl-CoA <=> trans-Hex-2-enoyl-CoA. Reaction R04751.
(22) trans-Hex-2-enoyl-CoA <=> (S)-Hydroxyhexanoyl-CoA. (S)-Hydroxyhexanoyl-CoA <=> trans-Hex-2-enoyl-CoA + H2O (R04749, EC 4.2.1.17). Catalysed by enoyl-CoA hydratase: FH974_25175; 3-hydroxyacyl-CoA dehydrogenase / enoyl-CoA hydratase / 3-hydroxybutyryl-CoA epimerase: fadJ; 3-hydroxyacyl-CoA dehydrogenase / enoyl-CoA hydratase / 3-hydroxybutyryl-CoA epimerase / enoyl-CoA isomerase: fadB.
(23) (S)-Hydroxyhexanoyl-CoA <=> 3-Oxohexanoyl-CoA. (S)-Hydroxyhexanoyl-CoA + NAD+ <=> 3-Oxohexanoyl-CoA + NADH + H+ (R04748, EC 1.1.1.35). Catalysed by 3-hydroxyacyl-CoA dehydrogenase / enoyl-CoA hydratase / 3-hydroxybutyryl-CoA epimerase: fadJ; 3-hydroxyacyl-CoA dehydrogenase / enoyl-CoA hydratase / 3-hydroxybutyryl-CoA epimerase / enoyl-CoA isomerase: fadB.
(24) 3-Oxohexanoyl-CoA <=> Butanoyl-CoA + Acetyl-CoA. Acetyl-CoA + Butanoyl-CoA <=> CoA + 3-Oxohexanoyl-CoA (R01177, EC 2.3.1.16, 2.3.1.9). Catalysed by acetyl-CoA C-acetyltransferase: FH974_19295, FH974_21050; acetyl-CoA acyltransferase: fadA, fadI.
(25) Butanoyl-CoA <=> Crotonoyl-CoA. Reaction R01175.
(26) Crotonoyl-CoA <=> (S)-3-Hydroxybutanoyl-CoA. (S)-3-Hydroxybutanoyl-CoA <=> Crotonoyl-CoA + H2O (R03026, EC 4.2.1.17). Catalysed by enoyl-CoA hydratase: FH974_25175; 3-hydroxyacyl-CoA dehydrogenase / enoyl-CoA hydratase / 3-hydroxybutyryl-CoA epimerase: fadJ; 3-hydroxyacyl-CoA dehydrogenase / enoyl-CoA hydratase / 3-hydroxybutyryl-CoA epimerase / enoyl-CoA isomerase: fadB.
(27) (S)-3-Hydroxybutanoyl-CoA <=> Acetoacetyl-CoA. (S)-3-Hydroxybutanoyl-CoA + NAD+ <=> Acetoacetyl-CoA + NADH + H+ (R01975, EC 1.1.1.35). Catalysed by 3-hydroxyacyl-CoA dehydrogenase / enoyl-CoA hydratase / 3-hydroxybutyryl-CoA epimerase: fadJ; 3-hydroxyacyl-CoA dehydrogenase / enoyl-CoA hydratase / 3-hydroxybutyryl-CoA epimerase / enoyl-CoA isomerase: fadB.
(28) Acetoacetyl-CoA <=> Acetyl-CoA. 2 Acetyl-CoA <=> CoA + Acetoacetyl-CoA (R00238, EC 2.3.1.16, 2.3.1.9). Catalysed by acetyl-CoA C-acetyltransferase: FH974_19295, FH974_21050; acetyl-CoA acyltransferase: fadA, fadI.

Reaction sequence 3 (genes listed for only part of it)
(1) GTP <=> Formamidopyrimidine nucleoside triphosphate. GTP + H2O <=> Formamidopyrimidine nucleoside triphosphate (R00428, EC 3.5.4.16). Catalysed by GTP cyclohydrolase IA: folE (FH974_08545).
(2) Formamidopyrimidine nucleoside triphosphate <=> 2,5-Diaminopyrimidine nucleoside triphosphate. Formamidopyrimidine nucleoside triphosphate + H2O <=> 2,5-Diaminopyrimidine nucleoside triphosphate + Formate (R05046, EC 3.5.4.16). Catalysed by GTP cyclohydrolase IA: folE.
(3) 2,5-Diaminopyrimidine nucleoside triphosphate <=> 2,5-Diamino-6-(5'-triphosphoryl-3',4'-trihydroxy-2'-oxopentyl)-amino-4-oxopyrimidine (R05048, EC 3.5.4.16). Catalysed by GTP cyclohydrolase IA: folE.
(4) 2,5-Diamino-6-(5'-triphosphoryl-3',4'-trihydroxy-2'-oxopentyl)-amino-4-oxopyrimidine <=> 7,8-Dihydroneopterin 3'-triphosphate. 7,8-Dihydroneopterin 3'-triphosphate + H2O <=> 2,5-Diamino-6-(5'-triphosphoryl-3',4'-trihydroxy-2'-oxopentyl)-amino-4-oxopyrimidine (R04639, EC 3.5.4.16). Catalysed by GTP cyclohydrolase IA: folE.
(5) 7,8-Dihydroneopterin 3'-triphosphate <=> Dihydroneopterin phosphate. 7,8-Dihydroneopterin 3'-triphosphate + H2O <=> Dihydroneopterin phosphate + Diphosphate (R04638, EC 3.6.1.67). Catalysed by dihydroneopterin triphosphate diphosphatase: FH974_16300, FH974_20445.
(6) Dihydroneopterin phosphate <=> 7,8-Dihydroneopterin. Reaction R04621.
- Alternative to steps 5-6: 7,8-Dihydroneopterin 3'-triphosphate <=> 7,8-Dihydroneopterin. 7,8-Dihydroneopterin 3'-triphosphate + 3 H2O <=> 7,8-Dihydroneopterin + 3 Orthophosphate (R04620, EC 3.1.3.1). Catalysed by alkaline phosphatase: FH974_17835; alkaline phosphatase D: FH974_00290.
(7) 7,8-Dihydroneopterin <=> 6-(Hydroxymethyl)-7,8-dihydropterin. 7,8-Dihydroneopterin <=> Glycolaldehyde + 6-(Hydroxymethyl)-7,8-dihydropterin (R03504, EC 4.1.2.25). Catalysed by 7,8-dihydroneopterin aldolase/epimerase/oxygenase: folB (FH974_13740).
(8) 6-(Hydroxymethyl)-7,8-dihydropterin <=> 6-Hydroxymethyl-7,8-dihydropterin diphosphate. ATP + 6-(Hydroxymethyl)-7,8-dihydropterin <=> AMP + 6-Hydroxymethyl-7,8-dihydropterin diphosphate (R03503, EC 2.7.6.3). Catalysed by 2-amino-4-hydroxy-6-hydroxymethyldihydropteridine diphosphokinase: folK (FH974_02050), folK (FH974_13735).
(9) From the product of step 7: 6-(Hydroxymethyl)-7,8-dihydropterin <=> Dihydropteroate. 6-(Hydroxymethyl)-7,8-dihydropterin + 4-Aminobenzoate <=> Dihydropteroate + H2O (R03066, EC 2.5.1.15). Catalysed by dihydropteroate synthase: folP (FH974_12980).
(10) From the product of step 8: 6-Hydroxymethyl-7,8-dihydropterin diphosphate <=> Dihydropteroate. 6-Hydroxymethyl-7,8-dihydropterin diphosphate + 4-Aminobenzoate <=> Diphosphate + Dihydropteroate (R03067, EC 2.5.1.15). Catalysed by dihydropteroate synthase: folP.
(11) Dihydropteroate <=> Dihydrofolate. ATP + Dihydropteroate + L-Glutamate <=> ADP + Orthophosphate + Dihydrofolate (R02237, EC 6.3.2.12, 6.3.2.17). Catalysed by dihydrofolate synthase / folylpolyglutamate synthase: folC (FH974_11215).
(12) Dihydrofolate <=> Tetrahydrofolate. Tetrahydrofolate + NAD+ <=> Dihydrofolate + NADH + H+ (R00936, EC 1.5.1.3). Catalysed by dihydrofolate reductase: folA (FH974_13985), FH974_19615. Alternatively: Tetrahydrofolate + NADP+ <=> Dihydrofolate + NADPH + H+ (R00939, EC 1.5.1.3). Catalysed by dihydrofolate reductase: folA, FH974_19615.

Reaction sequence 4
(1) 5-Phospho-alpha-D-ribose 1-diphosphate + L-Glutamine <=> 5-Phosphoribosylamine. 5-Phosphoribosylamine + Diphosphate + L-Glutamate <=> L-Glutamine + 5-Phospho-alpha-D-ribose 1-diphosphate + H2O (R01072, EC 2.4.2.14). Catalysed by amidophosphoribosyltransferase: purF (FH974_11200).
(2) 5-Phosphoribosylamine <=> 5'-Phosphoribosylglycinamide. ATP + 5-Phosphoribosylamine + Glycine <=> ADP + Orthophosphate + 5'-Phosphoribosylglycinamide (R04144, EC 6.3.4.13). Catalysed by phosphoribosylamine---glycine ligase: purD (FH974_14890).
(3) 5'-Phosphoribosylglycinamide <=> 5'-Phosphoribosyl-N-formylglycinamide. 10-Formyltetrahydrofolate + 5'-Phosphoribosylglycinamide <=> Tetrahydrofolate + 5'-Phosphoribosyl-N-formylglycinamide (R04325, EC 2.1.2.2). Catalysed by phosphoribosylglycinamide formyltransferase 1: purN (FH974_03400). Alternatively: Formate + ATP + 5'-Phosphoribosylglycinamide <=> ADP + Orthophosphate + 5'-Phosphoribosyl-N-formylglycinamide (R06974, EC 6.3.1.21). Catalysed by phosphoribosylglycinamide formyltransferase 2: purT (FH974_08180).
(4) 5'-Phosphoribosyl-N-formylglycinamide <=> 2-(Formamido)-N1-(5'-phosphoribosyl)acetamidine. ATP + 5'-Phosphoribosyl-N-formylglycinamide + L-Glutamine + H2O <=> ADP + Orthophosphate + 2-(Formamido)-N1-(5'-phosphoribosyl)acetamidine + L-Glutamate (R04463, EC 6.3.5.3). Catalysed by phosphoribosylformylglycinamidine synthase: purL (FH974_12230).
(5) 2-(Formamido)-N1-(5'-phosphoribosyl)acetamidine <=> Aminoimidazole ribotide. ATP + 2-(Formamido)-N1-(5'-phosphoribosyl)acetamidine <=> ADP + Orthophosphate + Aminoimidazole ribotide (R04208, EC 6.3.3.1). Catalysed by phosphoribosylformylglycinamidine cyclo-ligase: purM (FH974_03405).
(6) Aminoimidazole ribotide <=> 5-Carboxyamino-1-(5-phospho-D-ribosyl)imidazole. ATP + Aminoimidazole ribotide + HCO3- <=> ADP + Orthophosphate + 5-Carboxyamino-1-(5-phospho-D-ribosyl)imidazole (R07404, EC 6.3.4.18). Catalysed by 5-(carboxyamino)imidazole ribonucleotide synthase: FH974_15710.
(7) 5-Carboxyamino-1-(5-phospho-D-ribosyl)imidazole <=> 1-(5-Phospho-D-ribosyl)-5-amino-4-imidazolecarboxylate (R07405, EC 5.4.99.18). Catalysed by 5-(carboxyamino)imidazole ribonucleotide mutase: purE (FH974_15705).
(8) 1-(5-Phospho-D-ribosyl)-5-amino-4-imidazolecarboxylate <=> 1-(5'-Phosphoribosyl)-5-amino-4-(N-succinocarboxamide)-imidazole. ATP + 1-(5-Phospho-D-ribosyl)-5-amino-4-imidazolecarboxylate + L-Aspartate <=> ADP + Orthophosphate + 1-(5'-Phosphoribosyl)-5-amino-4-(N-succinocarboxamide)-imidazole (R04591, EC 6.3.2.6). Catalysed by phosphoribosylaminoimidazole-succinocarboxamide synthase: FH974_06925.
(9) 1-(5'-Phosphoribosyl)-5-amino-4-(N-succinocarboxamide)-imidazole <=> 1-(5'-Phosphoribosyl)-5-amino-4-imidazolecarboxamide. 1-(5'-Phosphoribosyl)-5-amino-4-(N-succinocarboxamide)-imidazole <=> Fumarate + 1-(5'-Phosphoribosyl)-5-amino-4-imidazolecarboxamide (R04559, EC 4.3.2.2). Catalysed by adenylosuccinate lyase: purB (FH974_10440).
(10) 1-(5'-Phosphoribosyl)-5-amino-4-imidazolecarboxamide <=> 1-(5'-Phosphoribosyl)-5-formamido-4-imidazolecarboxamide. 10-Formyltetrahydrofolate + 1-(5'-Phosphoribosyl)-5-amino-4-imidazolecarboxamide <=> Tetrahydrofolate + 1-(5'-Phosphoribosyl)-5-formamido-4-imidazolecarboxamide (R04560, EC 2.1.2.3). Catalysed by phosphoribosylaminoimidazolecarboxamide formyltransferase / IMP cyclohydrolase: purH (FH974_14885).
(11) 1-(5'-Phosphoribosyl)-5-formamido-4-imidazolecarboxamide <=> IMP. IMP + H2O <=> 1-(5'-Phosphoribosyl)-5-formamido-4-imidazolecarboxamide (R01127, EC 3.5.4.10). Catalysed by phosphoribosylaminoimidazolecarboxamide formyltransferase / IMP cyclohydrolase: purH.

Reaction sequence 5
(1) beta-D-Glucose 6-phosphate <=> D-Glucono-1,5-lactone 6-phosphate. beta-D-Glucose 6-phosphate + NADP+ <=> D-Glucono-1,5-lactone 6-phosphate + NADPH + H+ (R02736, EC 1.1.1.363, 1.1.1.49). Catalysed by glucose-6-phosphate 1-dehydrogenase: FH974_06800. Alternatively: beta-D-Glucose 6-phosphate + NAD+ <=> D-Glucono-1,5-lactone 6-phosphate + NADH + H+ (R10907, EC 1.1.1.363). Catalysed by glucose-6-phosphate 1-dehydrogenase: FH974_06800.
(2) D-Glucono-1,5-lactone 6-phosphate <=> 6-Phospho-D-gluconate. D-Glucono-1,5-lactone 6-phosphate + H2O <=> 6-Phospho-D-gluconate (R02035, EC 3.1.1.31). Catalysed by 6-phosphogluconolactonase: pgl (FH974_06805).
(3) 6-Phospho-D-gluconate <=> D-Ribulose 5-phosphate. 6-Phospho-D-gluconate + NADP+ <=> D-Ribulose 5-phosphate + CO2 + NADPH + H+ (R01528, EC 1.1.1.44). Catalysed by 6-phosphogluconate dehydrogenase: gnd (FH974_06810). Alternatively: 6-Phospho-D-gluconate + NAD+ <=> D-Ribulose 5-phosphate + CO2 + NADH + H+ (R10221, EC 1.1.1.343). Catalysed by 6-phosphogluconate dehydrogenase: gnd.
(4) D-Ribulose 5-phosphate <=> D-Xylulose 5-phosphate (R01529, EC 5.1.3.1). Catalysed by ribulose-phosphate 3-epimerase: FH974_01110.
(5) From the product of step 3: D-Ribulose 5-phosphate <=> D-Ribose 5-phosphate. D-Ribose 5-phosphate <=> D-Ribulose 5-phosphate (R01056, EC 5.3.1.6). Catalysed by ribose 5-phosphate isomerase A: rpiA (FH974_02380).
(6) D-Ribose 5-phosphate + D-Xylulose 5-phosphate <=> Sedoheptulose 7-phosphate + D-Glyceraldehyde 3-phosphate. Sedoheptulose 7-phosphate + D-Glyceraldehyde 3-phosphate <=> D-Ribose 5-phosphate + D-Xylulose 5-phosphate (R01641, EC 2.2.1.1). Catalysed by transketolase: tkt (FH974_02330), tkt (FH974_16255).
(7) Sedoheptulose 7-phosphate + D-Glyceraldehyde 3-phosphate <=> D-Erythrose 4-phosphate + D-Fructose 6-phosphate (R08575, EC 2.2.1.2). Catalysed by transaldolase: tal (FH974_16260).
(8) D-Erythrose 4-phosphate + D-Xylulose 5-phosphate <=> D-Fructose 6-phosphate + D-Glyceraldehyde 3-phosphate. D-Fructose 6-phosphate + D-Glyceraldehyde 3-phosphate <=> D-Erythrose 4-phosphate + D-Xylulose 5-phosphate (R01067, EC 2.2.1.1). Catalysed by transketolase: tkt.
(9) D-Fructose 6-phosphate <=> alpha-D-Glucose 6-phosphate. alpha-D-Glucose 6-phosphate <=> D-Fructose 6-phosphate (R13199, EC 5.3.1.9). Catalysed by glucose-6-phosphate isomerase: pgi (FH974_14395).
(10) alpha-D-Glucose 6-phosphate <=> beta-D-Glucose 6-phosphate (R02739, EC 5.1.3.15, 5.3.1.9). Catalysed by glucose-6-phosphate 1-epimerase: FH974_10765; glucose-6-phosphate isomerase: pgi.

Reaction sequence 6
(1) Acetyl-CoA + Oxaloacetate <=> Citrate. Citrate + CoA <=> Acetyl-CoA + H2O + Oxaloacetate (R00351, EC 2.3.3.1, 2.3.3.5). Catalysed by citrate synthase: FH974_04700; 2-methylcitrate synthase: prpC (FH974_06115), prpC (FH974_18245).
(2) Citrate <=> Isocitrate. Citrate <=> cis-Aconitate + H2O (R01325, EC 4.2.1.3). Catalysed by aconitate hydratase: acnA (FH974_19995), acnA (FH974_25935); aconitate hydratase 2 / 2-methylisocitrate dehydratase: acnB (FH974_01965). Then: Isocitrate <=> cis-Aconitate + H2O (R01900, EC 4.2.1.3). Catalysed by aconitate hydratase: acnA; aconitate hydratase 2 / 2-methylisocitrate dehydratase: acnB. Alternatively: Citrate <=> Isocitrate (R01324, EC 4.2.1.3). Catalysed by aconitate hydratase: acnA; aconitate hydratase 2 / 2-methylisocitrate dehydratase: acnB.
(3) Isocitrate <=> 2-Oxoglutarate. Isocitrate + NADP+ <=> Oxalosuccinate + NADPH + H+ (R01899, EC 1.1.1.42). Catalysed by isocitrate dehydrogenase: icd (FH974_10420). Then: Oxalosuccinate <=> 2-Oxoglutarate + CO2 (R00268, EC 1.1.1.42). Catalysed by isocitrate dehydrogenase: icd. Alternatively: Isocitrate + NADP+ <=> 2-Oxoglutarate + CO2 + NADPH + H+ (R00267, EC 1.1.1.42). Catalysed by isocitrate dehydrogenase: icd.
(4) 2-Oxoglutarate + Enzyme N6-(lipoyl)lysine => [Dihydrolipoyllysine-residue succinyltransferase] S-succinyldihydrolipoyllysine. 2-Oxoglutarate + Thiamin diphosphate <=> 3-Carboxy-1-hydroxypropyl-ThPP + CO2 (R00621, EC 1.2.4.2). Catalysed by 2-oxoglutarate dehydrogenase E1 component: sucA (FH974_04725). Then: 3-Carboxy-1-hydroxypropyl-ThPP + Enzyme N6-(lipoyl)lysine <=> [Dihydrolipoyllysine-residue succinyltransferase] S-succinyldihydrolipoyllysine + Thiamin diphosphate (R03316, EC 1.2.4.2). Catalysed by 2-oxoglutarate dehydrogenase E1 component: sucA. Alternatively: 2-Oxoglutarate + Enzyme N6-(lipoyl)lysine <=> [Dihydrolipoyllysine-residue succinyltransferase] S-succinyldihydrolipoyllysine + CO2 (R01700, EC 1.2.4.2). Catalysed by 2-oxoglutarate dehydrogenase E1 component: sucA.
(5) [Dihydrolipoyllysine-residue succinyltransferase] S-succinyldihydrolipoyllysine => Succinyl-CoA + Enzyme N6-(dihydrolipoyl)lysine. Succinyl-CoA + Enzyme N6-(dihydrolipoyl)lysine <=> CoA + [Dihydrolipoyllysine-residue succinyltransferase] S-succinyldihydrolipoyllysine (R02570, EC 2.3.1.61). Catalysed by 2-oxoglutarate dehydrogenase E2 component (dihydrolipoamide succinyltransferase): odhB (FH974_04730).
(6) Enzyme N6-(dihydrolipoyl)lysine <=> Enzyme N6-(lipoyl)lysine. Enzyme N6-(dihydrolipoyl)lysine + NAD+ <=> Enzyme N6-(lipoyl)lysine + NADH + H+ (R07618, EC 1.8.1.4). Catalysed by dihydrolipoyl dehydrogenase: FH974_01040, lpdA (FH974_01955).
(7) Succinyl-CoA <=> Succinate. ATP + Succinate + CoA <=> ADP + Orthophosphate + Succinyl-CoA (R00405, EC 6.2.1.5). Catalysed by succinyl-CoA synthetase alpha subunit: sucD (FH974_04740); succinyl-CoA synthetase beta subunit: sucC (FH974_04735).
(8) Succinate <=> Fumarate. Quinone + Succinate <=> Hydroquinone + Fumarate (R02164, EC 1.3.5.1). Catalysed by succinate dehydrogenase flavoprotein subunit: sdhA (FH974_04715); succinate dehydrogenase iron-sulfur subunit: FH974_04720; succinate dehydrogenase cytochrome b subunit: sdhC (FH974_04705); succinate dehydrogenase membrane anchor subunit: sdhD (FH974_04710); succinate dehydrogenase flavoprotein subunit: frdA (FH974_14685); succinate dehydrogenase iron-sulfur subunit: FH974_14690; succinate dehydrogenase subunit C: frdC (FH974_14695); succinate dehydrogenase subunit D: frdD (FH974_14700).

This pathway is Metabolic pathways - Photobacterium ganghwense.
KEGG pathway pgh01100
Class: Pathway map
